One subsystem of Model Exported from COBRA Toolbox (Diogo-Antunes/MastersProject), a genome-scale metabolic model of an organism or community that the file does not name: 13 reactions and 14 genes.

1. N-acetylmuramate 6-phosphate hydrolase, EC 4.2.1.126
   N-acetylmuramate 6-phosphate + H2O-H2O → N-Acetyl-D-glucosamine-6-phosphate + D-Lactate  (cytosol)
   Genes: BZO99_RS01065
   Evidence: PMID 25527553, 30625152, 29020004

2. N-acetylglucosamine-6-phosphate deacetylase, EC 3.5.1.25
   N-Acetyl-D-glucosamine-6-phosphate + H2O-H2O → Acetate + D-Glucosamine-6-phosphate  (cytosol)
   Genes: BZO99_RS08285
   Evidence: PMID 23974365, 32194617, 26970054, 29147021, 25527553, 30625152, 29020004

3. Glucosamine-6-phosphate deaminase, EC 3.5.99.6
   D-Glucosamine-6-phosphate + H2O-H2O → D-Fructose-6-phosphate + Ammonium  (cytosol)
   Genes: BZO99_RS01565
   Evidence: PMID 23974365, 32194617, 26970054, 29147021, 25527553, 30625152, 29020004

4. Phosphoglucosamine mutase, EC 5.4.2.10
   D-Glucosamine-1-phosphate ⇌ D-Glucosamine-6-phosphate  (cytosol)
   Genes: BZO99_RS04545
   Evidence: PMID 23974365, 32194617, 26970054, 29147021, 25527553, 30625152, 29020004

5. Glucosamine-1-phosphate N-acetyltransferase, EC 2.3.1.157, 2.3.1.4
   Acetyl-CoA + D-Glucosamine-1-phosphate → N-Acetyl-D-glucosamine-1-phosphate + Coenzyme-A + H+  (cytosol)
   Genes: BZO99_RS03200
   Evidence: PMID 23974365, 32194617, 26970054, 29147021, 25527553, 29020004

6. UDP-N-acetylglucosamine diphosphorylase, EC 2.7.7.23
   N-Acetyl-D-glucosamine-1-phosphate + H+ + UTP → Diphosphate + UDP-N-acetyl-D-glucosamine  (cytosol)
   Genes: BZO99_RS03200
   Evidence: PMID 23974365, 32194617, 26970054, 29147021, 25527553, 30625152, 29020004

7. UDP-N-acetyl-D-glucosamine 2-epimerase (Hydrolysis), EC 5.1.3.14
   H2O-H2O + UDP-N-acetyl-D-glucosamine ⇌ N-Acetyl-D-mannosamine + H+ + UDP  (cytosol)
   Genes: BZO99_RS08080
   Evidence: PMID 32194617, 30625152

8. N-acetyl-D-mannosamine kinase, EC 2.7.1.60
   N-Acetyl-D-mannosamine + ATP → N-Acetyl-D-mannosamine 6-phosphate + ADP + H+  (cytosol)
   Genes: BZO99_RS05735 or BZO99_RS05970
   Evidence: PMID 32194617, 26970054, 30625152

9. N-acetylmannosamine 6-phosphate epimerase, EC 5.1.3.9
   N-Acetyl-D-mannosamine 6-phosphate → N-Acetyl-D-glucosamine-6-phosphate  (cytosol)
   Genes: BZO99_RS01295
   Evidence: PMID 23974365, 32194617, 26970054, 25527553, 30625152, 29020004

10. UDP-N-acetylglucosamine 4-epimerase, EC 5.1.3.2
   UDP-N-acetyl-D-glucosamine → UDP-N-acetyl-D-galactosamine  (cytosol)
   Genes: BZO99_RS07485 or BZO99_RS02835
   Evidence: PMID 32194617, 30625152

11. UDP N acetylglucosamine diphosphorylase (galactosamine), EC 2.7.7.23, 2.7.7.64
   N-Acetyl-D-glucosamine-1-phosphate + H+ + UTP ⇌ Diphosphate + UDP-N-acetyl-D-galactosamine  (cytosol)
   Genes: BZO99_RS03200
   Evidence: PMID 30625152

12. UDP-N-acetylglucosamine 1-carboxyvinyltransferase, EC 2.5.1.7
   Phosphoenolpyruvate + UDP-N-acetyl-D-glucosamine → Phosphate + UDP-N-acetyl-3-O-(1-carboxyvinyl)-D-glucosamine  (cytosol)
   Genes: BZO99_RS04150 or BZO99_RS02315
   Evidence: PMID 23974365, 32194617, 26970054, 29147021, 25527553, 30625152, 29020004

13. UDP-N-acetylenolpyruvoylglucosamine reductase, EC 1.3.1.98
   H+ + Nicotinamide-adenine-dinucleotide-phosphate-reduced + UDP-N-acetyl-3-O-(1-carboxyvinyl)-D-glucosamine → Nicotinamide-adenine-dinucleotide-phosphate + UDP-N-acetylmuramate  (cytosol)
   Genes: BZO99_RS01230
   Evidence: PMID 23974365, 32194617, 26970054, 29147021, 25527553, 30625152, 29020004

Subsystem: Carbohydrate Metabolism: Aminosugars Metabolism